One subsystem of Path2Models BMID000000140516, a genome-scale metabolic model of Cellvibrio gilvus (strain ATCC 13127 / NRRL B-14078): 65 reactions and 47 genes.
The model assigns no subsystems; reactions are grouped by the KEGG pathway of their KEGG reaction, so a group may be only a fragment of its pathway. Arrows are two-way because the pipeline did not curate directions.

1. ATP:UMP phosphotransferase, EC 2.7.4.14, 2.7.4.22, 2.7.4.25, 2.7.4.4
   UDP + ADP <-> ATP + UMP(2-)  (intracellular)
   Genes: Celgi_2096 or Celgi_1659

2. UMP:diphosphate phospho-alpha-D-ribosyltransferase, EC 2.4.2.9
   uracil + 5-phosphoribosyl diphosphate <-> diphosphate(3-) + UMP(2-)  (intracellular)
   Genes: Celgi_1785 or Celgi_2907

3. Orotidine-5'-phosphate:diphosphate phospho-alpha-D-ribosyl-transferase, EC 2.4.2.10
   orotate + 5-phosphoribosyl diphosphate <-> diphosphate(3-) + orotidine 5'-phosphate(3-)  (intracellular)
   Genes: Celgi_2764

4. orotidine-5'-phosphate carboxy-lyase (UMP-forming), EC 4.1.1.23
   H(+) + orotidine 5'-phosphate(3-) <-> CO(2) + UMP(2-)  (intracellular)
   Genes: Celgi_1779

5. ATP:uridine 5'-phosphotransferase, EC 2.7.1.48
   H(+) + ADP + UMP(2-) <-> uridine + ATP  (intracellular)
   Genes: Celgi_2977 or Celgi_3026

6. UTP:uridine 5'-phosphotransferase, EC 2.7.1.48
   2 H(+) + UDP + UMP(2-) <-> UTP (3-) + uridine  (intracellular)
   Genes: Celgi_2977 or Celgi_3026

7. GTP:uridine 5'-phosphotransferase, EC 2.7.1.48
   H(+) + uridine + GTP <-> H(+) + GDP(2-) + UMP(2-)  (intracellular)
   Genes: Celgi_2977 or Celgi_3026

8. GTP:cytidine 5'-phosphotransferase, EC 2.7.1.-, 2.7.1.48
   H(+) + cytidine + GTP <-> H(+) + GDP(2-) + CMP  (intracellular)
   Genes: Celgi_2977 or Celgi_3026

9. ITP:uridine 5'-phosphotransferase, EC 2.7.1.48
   2 H(+) + UMP(2-) + IDP <-> uridine + ITP(3-)  (intracellular)
   Genes: Celgi_2977 or Celgi_3026

10. ITP:cytidine 5'-phosphotransferase, EC 2.7.1.48
   2 H(+) + CMP + IDP <-> cytidine + ITP(3-)  (intracellular)
   Genes: Celgi_2977 or Celgi_3026

11. ATP:cytidine 5'-phosphotransferase, EC 2.7.1.-, 2.7.1.48, 2.7.1.76
   H(+) + CMP + ADP <-> ATP + cytidine  (intracellular)
   Genes: Celgi_2977 or Celgi_3026

12. UTP:cytidine 5'-phosphotransferase, EC 2.7.1.48
   2 H(+) + UDP + CMP <-> UTP (3-) + cytidine  (intracellular)
   Genes: Celgi_2977 or Celgi_3026

13. dATP:cytidine 5'-phosphotransferase, EC 2.7.1.48
   H(+) + CMP + dADP <-> dATP + cytidine  (intracellular)
   Genes: Celgi_2977 or Celgi_3026

14. dGTP:cytidine 5'-phosphotransferase, EC 2.7.1.48
   2 H(+) + CMP + dGDP <-> cytidine + dGTP(3-)  (intracellular)
   Genes: Celgi_2977 or Celgi_3026

15. dTTP:cytidine 5'-phosphotransferase, EC 2.7.1.48
   2 H(+) + dTDP + CMP <-> cytidine + dTTP(3-)  (intracellular)
   Genes: Celgi_2977 or Celgi_3026

16. dCTP:cytidine 5'-phosphotransferase, EC 2.7.1.48
   2 H(+) + CMP + dCDP <-> cytidine + dCTP(3-)  (intracellular)
   Genes: Celgi_2977 or Celgi_3026

17. dUTP:cytidine 5'-phosphotransferase, EC 2.7.1.48
   2 H(+) + CMP + dUDP <-> cytidine + dUTP(3-)  (intracellular)
   Genes: Celgi_2977 or Celgi_3026

18. Cytidine aminohydrolase, EC 3.5.4.5
   H(+) + H2O + cytidine <-> NH4(+) + uridine  (intracellular)
   Genes: Celgi_2515

19. CTP aminohydrolase, EC 3.5.4.13
   H(+) + H2O + CTP(3-) <-> UTP (3-) + NH4(+)  (intracellular)
   Genes: Celgi_3054

20. UTP:ammonia ligase (ADP-forming), EC 6.3.4.2
   2 H(+) + CTP(3-) + ADP + phosphate <-> UTP (3-) + NH4(+) + ATP  (intracellular)
   Genes: Celgi_1932

21. dCTP aminohydrolase, EC 3.5.4.13, 3.5.4.14
   H(+) + H2O + dCTP(3-) <-> NH4(+) + dUTP(3-)  (intracellular)
   Genes: Celgi_3054

22. dUTP:uridine 5'-phosphotransferase, EC 2.7.1.48
   2 H(+) + dUDP + UMP(2-) <-> uridine + dUTP(3-)  (intracellular)
   Genes: Celgi_2977 or Celgi_3026

23. 2'-Deoxyuridine 5'-triphosphate:oxydized-thioredoxin 2'-oxidoreductase, EC 1.17.4.2
   thioredoxin disulfide + H2O + dUTP(3-) <-> UTP (3-) + thioredoxin  (intracellular)
   Genes: Celgi_2613

24. 2'-Deoxyuridine 5'-diphosphate:oxidized-thioredoxin 2'-oxidoreductase, EC 1.17.4.1
   thioredoxin + UDP <-> thioredoxin disulfide + H2O + dUDP  (intracellular)
   Genes: Celgi_2924 or Celgi_2926

25. ATP:dUDP phosphotransferase, EC 2.7.4.6
   H(+) + ATP + dUDP <-> dUTP(3-) + ADP  (intracellular)
   Genes: Celgi_2121

26. dUTP nucleotidohydrolase, EC 3.6.1.19, 3.6.1.23
   H2O + dUTP(3-) <-> H(+) + diphosphate(3-) + dUMP  (intracellular)
   Genes: Celgi_1459 or Celgi_2230

27. ATP:dUMP phosphotransferase, EC 2.7.4.14, 2.7.4.22, 2.7.4.25, 2.7.4.4, 2.7.4.9, 2.7.4.-
   dUDP + ADP <-> dUMP + ATP  (intracellular)
   Genes: Celgi_0313

28. ATP:deoxyuridine 5'-phosphotransferase, EC 2.7.1.21, 2.7.1.76
   H(+) + dUMP + ADP <-> ATP + 2'-deoxyuridine  (intracellular)
   Genes: Celgi_1453

29. Deoxycytidine aminohydrolase, EC 3.5.4.14, 3.5.4.5
   H(+) + H2O + 2'-deoxycytidine <-> NH4(+) + 2'-deoxyuridine  (intracellular)
   Genes: Celgi_2515

30. deoxyuridine:orthophosphate 2-deoxy-D-ribosyltransferase, EC 2.4.2.1, 2.4.2.2, 2.4.2.23, 2.4.2.4
   2'-deoxyuridine + phosphate <-> uracil + 2-deoxy-alpha-D-ribose 1-phosphate(2-)  (intracellular)
   Genes: Celgi_2509 or Celgi_2514

31. thymidine:phosphate deoxy-alpha-D-ribosyltransferase, EC 2.4.2.2, 2.4.2.4
   thymidine + phosphate <-> thymine + 2-deoxy-alpha-D-ribose 1-phosphate(2-)  (intracellular)
   Genes: Celgi_2514

32. 5,10-Methylenetetrahydrofolate:dUMP C-methyltransferase, EC 2.1.1.45
   (6R)-5,10-methylenetetrahydrofolate + dUMP <-> dTMP + dihydrofolate(2-)  (intracellular)
   Genes: Celgi_2061

33. ATP:dTMP phosphotransferase, EC 2.7.4.12, 2.7.4.9
   dTDP + ADP <-> dTMP + ATP  (intracellular)
   Genes: Celgi_0313

34. ATP:thymidine 5'-phosphotransferase, EC 2.7.1.21
   H(+) + dTMP + ADP <-> ATP + thymidine  (intracellular)
   Genes: Celgi_1453

35. UTP:RNA uridylyltransferase, EC 2.7.7.48, 2.7.7.52, 2.7.7.6
   diphosphate(3-) + A 3'-phosphopolynucleotide <-> UTP (3-) + A 3'-phosphopolynucleotide  (intracellular)
   Genes: Celgi_0797 or Celgi_0798 or Celgi_0843 or Celgi_1776

36. polyribonucleotide:phosphate uridylyltransferase, EC 2.7.7.8
   UDP + A 3'-phosphopolynucleotide <-> A 3'-phosphopolynucleotide + phosphate  (intracellular)
   Genes: Celgi_2071

37. CTP:RNA cytidylyltransferase (DNA-directed), EC 2.7.7.48, 2.7.7.6
   A 3'-phosphopolynucleotide + CTP(3-) <-> diphosphate(3-) + A 3'-phosphopolynucleotide  (intracellular)
   Genes: Celgi_0797 or Celgi_0798 or Celgi_0843 or Celgi_1776

38. polyribonucleotide:phosphate cytidylyltransferase, EC 2.7.7.8
   CDP + A 3'-phosphopolynucleotide <-> A 3'-phosphopolynucleotide + phosphate  (intracellular)
   Genes: Celgi_2071

39. Deoxycytidine triphosphate:DNA deoxynucleotidyltransferase (DNA-directed), EC 2.7.7.7
   diphosphate(3-) + DNA <-> dCTP(3-) + DNA  (intracellular)
   Genes: Celgi_0002 or Celgi_0314 or Celgi_0511 or Celgi_0886 or Celgi_1215 or Celgi_1428 or Celgi_1619 or Celgi_1984 or Celgi_2185 or Celgi_2858

40. dCTP:uridine 5'-phosphotransferase, EC 2.7.1.48
   2 H(+) + dCDP + UMP(2-) <-> uridine + dCTP(3-)  (intracellular)
   Genes: Celgi_2977 or Celgi_3026

41. 2'-Deoxyuridine 5'-triphosphate:oxydized-thioredoxin 2'-oxidoreductase, EC 1.17.4.2
   thioredoxin + CTP(3-) <-> thioredoxin disulfide + H2O + dCTP(3-)  (intracellular)
   Genes: Celgi_2613

42. ATP:dCDP phosphotransferase, EC 2.7.4.6
   H(+) + ATP + dCDP <-> dCTP(3-) + ADP  (intracellular)
   Genes: Celgi_2121

43. NADPH:oxidized-thioredoxin oxidoreductase, EC 1.6.4.5, 1.8.1.9
   H(+) + thioredoxin disulfide + NADPH <-> thioredoxin + NADP(+)  (intracellular)
   Genes: Celgi_2697 or Celgi_3196

44. 3-hydroxypropionate:NADP+ oxidoreductase, EC 1.1.1.-, 1.1.1.298
   H(+) + 3-oxopropanoate + NADPH <-> NADP(+) + 3-hydroxypropanoate  (intracellular)
   Genes: Celgi_0873

45. 2'-Deoxycytidine diphosphate:oxidized-thioredoxin 2'-oxidoreductase, EC 1.17.4.1
   thioredoxin + CDP <-> thioredoxin disulfide + H2O + dCDP  (intracellular)
   Genes: Celgi_2924 or Celgi_2926

46. ATP:dCMP phosphotransferase, EC 2.7.4.14, 2.7.4.25, 2.7.4.-
   dCDP + ADP <-> dCMP(2-) + ATP  (intracellular)
   Genes: Celgi_1659

47. dCDP nucleotidohydrolase, EC 3.6.1.12, 3.6.1.15, 3.6.1.19, 3.6.1.6, 3.6.1.9
   H2O + dCDP <-> H(+) + dCMP(2-) + phosphate  (intracellular)
   Genes: Celgi_1659

48. dATP:uridine 5'-phosphotransferase, EC 2.7.1.48
   H(+) + dADP + UMP(2-) <-> dATP + uridine  (intracellular)
   Genes: Celgi_2977 or Celgi_3026

49. dGTP:uridine 5'-phosphotransferase, EC 2.7.1.48
   2 H(+) + dGDP + UMP(2-) <-> uridine + dGTP(3-)  (intracellular)
   Genes: Celgi_2977 or Celgi_3026

50. dTTP:uridine 5'-phosphotransferase, EC 2.7.1.48
   2 H(+) + dTDP + UMP(2-) <-> uridine + dTTP(3-)  (intracellular)
   Genes: Celgi_2977 or Celgi_3026

51. deoxythymidine triphosphate:DNA deoxynucleotidyltransferase (DNA-directed), EC 2.7.7.7
   diphosphate(3-) + DNA <-> dTTP(3-) + DNA  (intracellular)
   Genes: Celgi_0002 or Celgi_0314 or Celgi_0511 or Celgi_0886 or Celgi_1215 or Celgi_1428 or Celgi_1619 or Celgi_1984 or Celgi_2185 or Celgi_2858

52. ATP:dTDP phosphotransferase, EC 2.7.4.6
   H(+) + dTDP + ATP <-> dTTP(3-) + ADP  (intracellular)
   Genes: Celgi_2121

53. Uridine triphosphate pyrophosphohydrolase, EC 3.1.3.31, 3.1.4.1, 3.6.1.19, 3.6.1.23, 3.6.1.8, 3.6.1.9
   H(+) + diphosphate(3-) + UMP(2-) <-> UTP (3-) + H2O  (intracellular)
   Genes: Celgi_2230

54. ATP:UDP phosphotransferase, EC 2.7.4.6
   H(+) + UDP + ATP <-> UTP (3-) + ADP  (intracellular)
   Genes: Celgi_2121

55. UTP:L-glutamine amido-ligase (ADP-forming), EC 6.3.4.2
   2 H(+) + CTP(3-) + ADP + L-glutamate + phosphate <-> UTP (3-) + H2O + ATP + L-glutamine zwitterion  (intracellular)
   Genes: Celgi_1932

56. hydrogen-carbonate:L-glutamine amido-ligase (ADP-forming, carbamate-phosphorylating), EC 6.3.5.5
   H2O + 2 ATP + L-glutamine zwitterion + bicarbonate <-> 2 H(+) + carbamoyl phosphate(2-) + 2 ADP + L-glutamate + phosphate  (intracellular)
   Genes: Celgi_1780 or Celgi_1781 or Celgi_2659

57. carbamoyl-phosphate:L-aspartate carbamoyltransferase, EC 2.1.3.2
   H(+) + N-carbamoyl-L-aspartate(2-) + phosphate <-> carbamoyl phosphate(2-) + L-aspartate(1-)  (intracellular)
   Genes: Celgi_1784

58. (S)-dihydroorotate:fumarate oxidoreductase, EC 1.3.98.1
   orotate + succinate(2-) <-> (S)-dihydroorotate + fumarate(2-)  (intracellular)
   Genes: Celgi_1403

59. (S)-dihydroorotate amidohydrolase, EC 3.5.2.3
   H2O + (S)-dihydroorotate <-> H(+) + N-carbamoyl-L-aspartate(2-)  (intracellular)
   Genes: Celgi_1783

60. (S)-dihydroorotate:quinone oxidoreductase, EC 1.3.5.2
   orotate + a quinol <-> a quinone + (S)-dihydroorotate  (intracellular)
   Genes: Celgi_1403

61. (S)-dihydroorotate:NAD+ oxidoreductase, EC 1.3.1.14, 1.3.3.2, 1.3.99.11
   H(+) + NADH(2-) + orotate <-> (S)-dihydroorotate + NAD(+)  (intracellular)
   Genes: Celgi_1403

62. 5,6-Dihydrouracil amidohydrolase, EC 3.5.2.2
   H2O + 5,6-dihydrouracil <-> H(+) + N-carbamoyl-beta-alaninate  (intracellular)
   Genes: Celgi_2145

63. ATP:CDP phosphotransferase, EC 2.7.4.3, 2.7.4.6
   H(+) + CDP + ATP <-> CTP(3-) + ADP  (intracellular)
   Genes: Celgi_2121

64. ATP:CMP phosphotransferase, EC 2.7.4.14, 2.7.4.25, 2.7.4.3
   CDP + ADP <-> ATP + CMP  (intracellular)
   Genes: Celgi_1659

65. 5,6-Dihydrothymine amidohydrolase, EC 3.5.2.2
   H2O + 5,6-dihydrothymine <-> H(+) + 3-ureido-isobutyrate  (intracellular)
   Genes: Celgi_2145

Subsystem: Pyrimidine metabolism